AGORA2 Streptococcus australis ERR2221360: Nucleotide interconversion
Organism: Streptococcus australis ERR2221360
47 reactions and 26 genes.

1. Adenylate Kinase, EC 2.7.4.3
   AMP + ATP ⇌ 2 ADP  (cytosol)
   Genes: ERR2221360.contigs.RAST.CDS.414

2. Adenylate Cyclase, EC 4.6.1.1
   ATP → 3,5-cyclic AMP(1-) + Diphosphate  (cytosol)
   Genes: ERR2221360.contigs.RAST.CDS.1763 or ERR2221360.contigs.RAST.CDS.1763

3. ADPribose Diphosphatase, EC 3.6.1.13
   ADPribose + H2O → AMP + 2 H+ + alpha-D-Ribose 5-phosphate  (cytosol)
   Genes: ERR2221360.contigs.RAST.CDS.1437

4. 3, 5-Bisphosphate Nucleotidase, EC 3.1.3.7, 3.1.3.97
   H2O + adenosine 3,5-bismonophosphate(4-) → AMP + phosphate  (cytosol)

5. ATPcytidine 5-Phosphotransferase, EC 2.7.1.213, 2.7.1.48
   ATP + Cytidine → ADP + CMP + H+  (cytosol)
   Genes: ERR2221360.contigs.RAST.CDS.1593

6. cytidine kinase (GTP), EC 2.7.1.213, 2.7.1.48
   Cytidine + GTP → CMP + GDP + H+  (cytosol)
   Genes: ERR2221360.contigs.RAST.CDS.1593

7. ITPcytidine 5-phosphotransferase, EC 2.7.4.14
   Cytidine + ITP(3-) → CMP + H+ + IDP(3-)  (cytosol)
   Genes: ERR2221360.contigs.RAST.CDS.1031

8. Cytidylate Kinase (CMP), EC 2.7.4.14, 2.7.4.25
   ATP + CMP ⇌ ADP + CDP  (cytosol)
   Genes: ERR2221360.contigs.RAST.CDS.1031

9. Ribonucleoside-Diphosphate Reductase (CDP), EC 1.17.4.1
   CDP + Reduced thioredoxin → dCDP + H2O + Oxidized thioredoxin  (cytosol)
   Genes: ERR2221360.contigs.RAST.CDS.1507 and ERR2221360.contigs.RAST.CDS.1506 and (ERR2221360.contigs.RAST.CDS.561 or ERR2221360.contigs.RAST.CDS.921)

10. Cytidylate Kinase (dCMP), EC 2.7.4.13, 2.7.4.14, 2.7.4.25
   ATP + dCMP ⇌ ADP + dCDP  (cytosol)
   Genes: ERR2221360.contigs.RAST.CDS.1031

11. Deoxyguanylate Kinase (dGMP:ATP), EC 2.7.4.12, 2.7.4.13, 2.7.4.8
   ATP + dGMP ⇌ ADP + dGDP  (cytosol)
   Genes: ERR2221360.contigs.RAST.CDS.312

12. Deoxyuridine Kinase (ATP:Deoxyuridine), EC 2.7.1.145, 2.7.1.21
   ATP + Deoxyuridine → ADP + dUMP + H+  (cytosol)
   Genes: ERR2221360.contigs.RAST.CDS.1815

13. Thymidylate Synthase, EC 2.1.1.45
   dUMP + 5,10-Methylenetetrahydrofolate → 7,8-Dihydrofolate + dTMP  (cytosol)
   Genes: ERR2221360.contigs.RAST.CDS.1864

14. DTMP Kinase, EC 2.7.4.12, 2.7.4.13, 2.7.4.9
   ATP + dTMP → ADP + dTDP  (cytosol)
   Genes: ERR2221360.contigs.RAST.CDS.1284

15. Nucleoside-Diphosphate Kinase (ATP:dTDP), EC 2.7.4.6
   ATP + dTDP ⇌ ADP + dTTP  (cytosol)

16. Deoxyuridine Phosphorylase, EC 2.4.2.1, 2.4.2.2, 2.4.2.3, 2.4.2.4
   Deoxyuridine + phosphate ⇌ 2-Deoxy-D-ribose 1-phosphate + uracil  (cytosol)
   Genes: (ERR2221360.contigs.RAST.CDS.1712 or ERR2221360.contigs.RAST.CDS.1709) or ERR2221360.contigs.RAST.CDS.997

17. hypoxanthine dehydrogenase, EC 1.17.1.4
   H2O + Hypoxanthine + NAD+ → H+ + NADH + Xanthine  (cytosol)
   Genes: ERR2221360.contigs.RAST.CDS.454 or ERR2221360.contigs.RAST.CDS.31

18. Purine-Nucleoside Phosphorylase (Xanthosine), EC 2.4.2.-, 2.4.2.1
   phosphate + xanthosine ⇌ alpha-D-Ribose 1-phosphate + Xanthine  (cytosol)
   Genes: ERR2221360.contigs.RAST.CDS.1712 or ERR2221360.contigs.RAST.CDS.1709

19. Purine-Nucleoside Phosphorylase (Adenosine), EC 2.4.2.1
   Adenosine + phosphate ⇌ Adenine + alpha-D-Ribose 1-phosphate  (cytosol)
   Genes: ERR2221360.contigs.RAST.CDS.1709 or ERR2221360.contigs.RAST.CDS.1712

20. Nucleoside-Diphosphate Kinase (ATP:GDP), EC 2.7.4.6
   ATP + GDP ⇌ ADP + GTP  (cytosol)

21. Nucleoside-Diphosphate Kinase (ATP:UDP), EC 2.7.4.6
   ATP + UDP ⇌ ADP + UTP  (cytosol)

22. CTP Synthase (NH3), EC 6.3.4.2
   ATP + Ammonium + UTP → ADP + CTP + 2 H+ + phosphate  (cytosol)
   Genes: ERR2221360.contigs.RAST.CDS.642

23. ribonucleoside-triphosphate reductase (CTP), EC 1.17.4.2
   CTP + Reduced thioredoxin → dCTP + H2O + Oxidized thioredoxin  (cytosol)
   Genes: ERR2221360.contigs.RAST.CDS.450

24. UTPcytidine 5-phosphotransferase, EC 2.7.1.48
   Cytidine + UTP → CMP + H+ + UDP  (cytosol)
   Genes: ERR2221360.contigs.RAST.CDS.1593

25. ribonucleoside-triphosphate reductase (UTP), EC 1.17.4.2
   Reduced thioredoxin + UTP → dUTP + H2O + Oxidized thioredoxin  (cytosol)
   Genes: ERR2221360.contigs.RAST.CDS.450

26. 5-Nucleotidase (dAMP), EC 3.1.3.5, 3.1.3.89
   dAMP(2-) + H2O → 2-deoxyadenosine + phosphate  (cytosol)
   Genes: ERR2221360.contigs.RAST.CDS.18

27. Deoxyadenosine Deaminase, EC 3.5.4.4
   2-deoxyadenosine + H2O + H+ → Deoxyinosine + Ammonium  (cytosol)
   Genes: ERR2221360.contigs.RAST.CDS.1644

28. 5-Nucleotidase (AMP), EC 3.1.3.5
   AMP + H2O → Adenosine + phosphate  (cytosol)
   Genes: ERR2221360.contigs.RAST.CDS.18

29. 5-Nucleotidase (dGMP), EC 3.1.3.5, 3.1.3.89
   dGMP + H2O → Deoxyguanosine + phosphate  (cytosol)
   Genes: ERR2221360.contigs.RAST.CDS.18

30. Ribonucleoside-Diphosphate Reductase (ADP), EC 1.17.4.1
   ADP + Reduced thioredoxin → dADP + H2O + Oxidized thioredoxin  (cytosol)
   Genes: ERR2221360.contigs.RAST.CDS.1507 and ERR2221360.contigs.RAST.CDS.1506 and (ERR2221360.contigs.RAST.CDS.561 or ERR2221360.contigs.RAST.CDS.921)

31. guanylate kinase (GMPdATP), EC 2.7.4.8
   dATP + GMP ⇌ dADP + GDP  (cytosol)
   Genes: ERR2221360.contigs.RAST.CDS.312

32. ATP:AMP Phosphotransferase Ec:2.7.4.11
   ATP + dAMP(2-) ⇌ ADP + dADP  (cytosol)
   Genes: ERR2221360.contigs.RAST.CDS.414

33. Ribonucleoside-Diphosphate Reductase (GDP), EC 1.17.4.1
   GDP + Reduced thioredoxin → dGDP + H2O + Oxidized thioredoxin  (cytosol)
   Genes: (ERR2221360.contigs.RAST.CDS.561 or ERR2221360.contigs.RAST.CDS.921) and ERR2221360.contigs.RAST.CDS.1507 and ERR2221360.contigs.RAST.CDS.1506

34. Ribonucleoside-Diphosphate Reductase (UDP), EC 1.17.4.1
   Reduced thioredoxin + UDP → dUDP + H2O + Oxidized thioredoxin  (cytosol)
   Genes: (ERR2221360.contigs.RAST.CDS.921 or ERR2221360.contigs.RAST.CDS.561) and ERR2221360.contigs.RAST.CDS.1507 and ERR2221360.contigs.RAST.CDS.1506

35. ribonucleoside-triphosphate reductase (ATP), EC 1.17.4.2
   ATP + Reduced thioredoxin → dATP + H2O + Oxidized thioredoxin  (cytosol)
   Genes: ERR2221360.contigs.RAST.CDS.450

36. ribonucleoside-triphosphate reductase (GTP), EC 1.17.4.2
   GTP + Reduced thioredoxin → dGTP + H2O + Oxidized thioredoxin  (cytosol)
   Genes: ERR2221360.contigs.RAST.CDS.450

37. Nucleoside triphosphate tripolyhydrolase, EC 3.1.5.1
   dGTP + H2O → Deoxyguanosine + triphosphate(5-)  (cytosol)
   Genes: ERR2221360.contigs.RAST.CDS.805

38. adenylate kinase (Inorganic triphosphate), EC 2.7.4.3
   AMP + triphosphate(5-) ⇌ ADP + Diphosphate  (cytosol)
   Genes: ERR2221360.contigs.RAST.CDS.414

39. Thymidine Kinase (ATP:Thymidine), EC 2.7.1.145, 2.7.1.21
   ATP + Thymidine → ADP + dTMP + H+  (cytosol)
   Genes: ERR2221360.contigs.RAST.CDS.1815

40. UMP Kinase, EC 2.7.4.14, 2.7.4.22, 2.7.4.4
   ATP + UMP ⇌ ADP + UDP  (cytosol)

41. Adenylosuccinate Synthase, EC 6.3.4.4
   L-aspartate + GTP + IMP → N6-(1,2-Dicarboxyethyl)-AMP + GDP + 2 H+ + phosphate  (cytosol)
   Genes: ERR2221360.contigs.RAST.CDS.987

42. Guanylate Kinase (GMP:ATP), EC 2.7.4.8
   ATP + GMP ⇌ ADP + GDP  (cytosol)
   Genes: ERR2221360.contigs.RAST.CDS.312

43. GMP Reductase, EC 1.7.1.7
   GMP + 2 H+ + NADPH → IMP + NADP+ + Ammonium  (cytosol)
   Genes: ERR2221360.contigs.RAST.CDS.1820

44. IMP Dehydrogenase, EC 1.1.1.205
   H2O + IMP + NAD+ → H+ + NADH + Xanthosine 5-phosphate  (cytosol)
   Genes: ERR2221360.contigs.RAST.CDS.872

45. GMP Synthase, EC 6.3.5.2
   ATP + L-glutamine + H2O + Xanthosine 5-phosphate → AMP + L-glutamate + GMP + 2 H+ + Diphosphate  (cytosol)

46. 5-Nucleotidase (GMP), EC 3.1.3.5
   GMP + H2O → Guanosine + phosphate  (cytosol)
   Genes: ERR2221360.contigs.RAST.CDS.18

47. 5-Nucleotidase (XMP), EC 3.1.3.5
   H2O + Xanthosine 5-phosphate → phosphate + xanthosine  (cytosol)
   Genes: ERR2221360.contigs.RAST.CDS.18

Genes: ERR2221360.contigs.RAST.CDS.414, ERR2221360.contigs.RAST.CDS.1763, ERR2221360.contigs.RAST.CDS.1437, ERR2221360.contigs.RAST.CDS.987, ERR2221360.contigs.RAST.CDS.642, ERR2221360.contigs.RAST.CDS.1593, ERR2221360.contigs.RAST.CDS.1031, ERR2221360.contigs.RAST.CDS.1644, ERR2221360.contigs.RAST.CDS.312, ERR2221360.contigs.RAST.CDS.1284, ERR2221360.contigs.RAST.CDS.1815, ERR2221360.contigs.RAST.CDS.1712, ERR2221360.contigs.RAST.CDS.1709, ERR2221360.contigs.RAST.CDS.997, ERR2221360.contigs.RAST.CDS.1820, ERR2221360.contigs.RAST.CDS.454, ERR2221360.contigs.RAST.CDS.31, ERR2221360.contigs.RAST.CDS.872, ERR2221360.contigs.RAST.CDS.18, ERR2221360.contigs.RAST.CDS.805, ERR2221360.contigs.RAST.CDS.1507, ERR2221360.contigs.RAST.CDS.1506, ERR2221360.contigs.RAST.CDS.561, ERR2221360.contigs.RAST.CDS.921, ERR2221360.contigs.RAST.CDS.450, ERR2221360.contigs.RAST.CDS.1864